One subsystem of Path2Models BMID000000142366, a genome-scale metabolic model of Vibrio cholerae LMA3984-4: 1 reaction and 1 gene.
The model assigns no subsystems; reactions are grouped by the KEGG pathway of their KEGG reaction, so a group may be only a fragment of its pathway. Arrows are two-way because the pipeline did not curate directions.

reaction | equation | compartment | EC | gene rule | PMID
Toluene,NADPH:oxogen oxidoreductase (3-hydroxylating) | H2O + 3-phenylphenol + NADP(+) ⇌ H(+) + dioxygen + NADPH + toluene | intracellular | 1.14.13.- | VCLMA_A1590 | -

Subsystem: Toluene degradation